CACIA_model_kbase (C-CoMP-STC/GEM-utilities): Glycerolipid metabolism
Organism: an organism or community that the file does not name
4 reactions and 16 genes.
The model file names no subsystems; reactions are grouped by the subsystem or pathway that their identifiers have in BiGG, VMH, KEGG or MetaCyc, so a group may be only a fragment of its pathway.

1. ATP:glycerone phosphotransferase, EC 2.7.1.29
   ATP + Glycerone ⇌ ADP + Glycerone-phosphate  (cytosol)
   Genes: kb|g.220339.CDS.3032
   Rhea 15776, 15774; KEGG R01011; MetaNetX MNXR97361

2. Glycerol:NAD+ oxidoreductase, EC 1.1.1.1, 1.1.1.72, 1.1.1.-, 1.1.1.21
   NAD + Glycerol ⇌ H+ + NADH + D-Glyceraldehyde  (cytosol)
   Genes: kb|g.220339.CDS.433 and kb|g.220339.CDS.2750 and kb|g.220339.CDS.2681 and kb|g.220339.CDS.331 and kb|g.220339.CDS.160
   Rhea 30030; KEGG R01036; MetaNetX MNXR95709

3. D-Glyceraldehyde:NAD+ oxidoreductase, EC 1.2.1.3
   H2O + NAD + D-Glyceraldehyde ⇌ 2 H+ + NADH + Glycerate  (cytosol)
   Genes: kb|g.220339.CDS.3749 and kb|g.220339.CDS.1238 and kb|g.220339.CDS.159 and kb|g.220339.CDS.1677 and kb|g.220339.CDS.1237 and kb|g.220339.CDS.3653 and kb|g.220339.CDS.147 and kb|g.220339.CDS.2006 and kb|g.220339.CDS.3017
   Rhea 30784, 30786; KEGG R01752; MetaNetX MNXR141907, MNXR100310

4. ATP:glycerol 3-phosphotransferase, EC 2.7.1.30
   ATP + Glycerol ⇌ Glycerol-3-phosphate + ADP  (cytosol)
   Genes: kb|g.220339.CDS.1848
   Rhea 21647; KEGG R00847; MetaNetX MNXR100348

Genes: kb|g.220339.CDS.3032, kb|g.220339.CDS.433, kb|g.220339.CDS.2750, kb|g.220339.CDS.2681, kb|g.220339.CDS.331, kb|g.220339.CDS.160, kb|g.220339.CDS.1848, kb|g.220339.CDS.3749, kb|g.220339.CDS.1238, kb|g.220339.CDS.159, kb|g.220339.CDS.1677, kb|g.220339.CDS.1237, kb|g.220339.CDS.3653, kb|g.220339.CDS.147, kb|g.220339.CDS.2006, kb|g.220339.CDS.3017